Transport Inner Membrane in Salmonella enterica subsp. enterica serovar Typhimurium str. LT2 (part 1 of 2)
Subsystem of Sty_STM_v1.0 (opencobra/cobratoolbox), a genome-scale metabolic model of Salmonella enterica subsp. enterica serovar Typhimurium str. LT2. It holds 299 reactions and 198 genes.

reaction | equation | compartment | EC | gene rule | PMID
12DGR120tipp: 1 2 diacylglycerol transport via flipping periplasm to cytoplasm n C120 | 1-2-Diacyl-sn-glycerol-didodecanoyl-n-C120 [periplasm] → 1-2-Diacyl-sn-glycerol-didodecanoyl-n-C120 [cytosol] | several | - | - | -
12DGR140tipp: 1 2 diacylglycerol transport via flipping periplasm to cytoplasm n C140 | 1-2-Diacyl-sn-glycerol-ditetradecanoyl-n-C140 [periplasm] → 1-2-Diacyl-sn-glycerol-ditetradecanoyl-n-C140 [cytosol] | several | - | - | -
12DGR141tipp: 1 2 diacylglycerol transport via flipping periplasm to cytoplasm n C141 | 1-2-Diacyl-sn-glycerol-ditetradec-7-enoyl-n-C141 [periplasm] → 1-2-Diacyl-sn-glycerol-ditetradec-7-enoyl-n-C141 [cytosol] | several | - | - | -
12DGR160tipp: 1 2 diacylglycerol transport via flipping periplasm to cytoplasm n C160 | 1-2-Diacyl-sn-glycerol-dihexadecanoyl-n-C160 [periplasm] → 1-2-Diacyl-sn-glycerol-dihexadecanoyl-n-C160 [cytosol] | several | - | - | -
12DGR161tipp: 1 2 diacylglycerol transport via flipping periplasm to cytoplasm n C161 | 1-2-Diacyl-sn-glycerol-dihexadec-9-enoyl-n-C161 [periplasm] → 1-2-Diacyl-sn-glycerol-dihexadec-9-enoyl-n-C161 [cytosol] | several | - | - | -
12DGR180tipp: 1 2 diacylglycerol transport via flipping periplasm to cytoplasm n C180 | 1-2-Diacyl-sn-glycerol-dioctadecanoyl-n-C180 [periplasm] → 1-2-Diacyl-sn-glycerol-dioctadecanoyl-n-C180 [cytosol] | several | - | - | -
12DGR181tipp: 1 2 diacylglycerol transport via flipping periplasm to cytoplasm n C181 | 1-2-Diacyl-sn-glycerol-dioctadec-11-enoyl-n-C181 [periplasm] → 1-2-Diacyl-sn-glycerol-dioctadec-11-enoyl-n-C181 [cytosol] | several | - | - | -
12PPDRtpp: R Propane 1 2 diol facilitated transport periplasm | R-Propane-1-2-diol [periplasm] ⇌ R-Propane-1-2-diol [cytosol] | several | - | pduF [STM2037] | -
12PPDStpp: S Propane 1 2 diol facilitated transport periplasm | S-Propane-1-2-diol [periplasm] ⇌ S-Propane-1-2-diol [cytosol] | several | - | pduF [STM2037] | -
12PPDS2tpp: S Propane 1 2 diol facilitated transport 2 periplasm | S-Propane-1-2-diol [periplasm] ⇌ S-Propane-1-2-diol [cytosol] | several | - | pduF [STM2037] | -
14GLUCANabcpp: 1 4 alpha D glucan transport via ABC system periplasm | ATP [cytosol] + H2O [cytosol] + 1-4-alpha-D-glucan [periplasm] → H [cytosol] + ADP [cytosol] + Phosphate [cytosol] + 1-4-alpha-D-glucan [cytosol] | several | - | malE [STM4229] and malF [STM4228] and malG [STM4227] and malK [STM4230] | -
23DAPPAt2pp: 2 3 diaminopropionate transport in via proton symport | H [periplasm] + 2-3-diaminopropionate [periplasm] → H [cytosol] + 2-3-diaminopropionate [cytosol] | several | - | - | -
2AGPA120tipp: 2 Acyl sn glycero 3 phosphatidate n C120 transporter via facilitated diffusion periplasm | 2-dodecanoyl-sn-glycerol-3-phosphate [periplasm] → 2-dodecanoyl-sn-glycerol-3-phosphate [cytosol] | several | - | ygeD [STM3009] | -
2AGPA140tipp: 2 Acyl sn glycero 3 phosphatidate n C140 transporter via facilitated diffusion periplasm | 2-tetradecanoyl-sn-glycerol-3-phosphate [periplasm] → 2-tetradecanoyl-sn-glycerol-3-phosphate [cytosol] | several | - | ygeD [STM3009] | -
2AGPA141tipp: 2 Acyl sn glycero 3 phosphatidate n C141 transporter via facilitated diffusion periplasm | 2-tetradec-7-enoyl-sn-glycerol-3-phosphate [periplasm] → 2-tetradec-7-enoyl-sn-glycerol-3-phosphate [cytosol] | several | - | ygeD [STM3009] | -
2AGPA160tipp: 2 Acyl sn glycero 3 phosphatidate n C160 transporter via facilitated diffusion periplasm | 2-hexadecanoyl-sn-glycerol-3-phosphate [periplasm] → 2-hexadecanoyl-sn-glycerol-3-phosphate [cytosol] | several | - | ygeD [STM3009] | -
2AGPA161tipp: 2 Acyl sn glycero 3 phosphatidate n C161 transporter via facilitated diffusion periplasm | 2-hexadec-9-enoyl-sn-glycerol-3-phosphate [periplasm] → 2-hexadec-9-enoyl-sn-glycerol-3-phosphate [cytosol] | several | - | ygeD [STM3009] | -
2AGPA180tipp: 2 Acyl sn glycero 3 phosphatidate n C180 transporter via facilitated diffusion periplasm | 2-octadecanoyl-sn-glycerol-3-phosphate [periplasm] → 2-octadecanoyl-sn-glycerol-3-phosphate [cytosol] | several | - | ygeD [STM3009] | -
2AGPA181tipp: 2 Acyl sn glycero 3 phosphatidate n C181 transporter via facilitated diffusion periplasm | 2-octadec-11-enoyl-sn-glycerol-3-phosphate [periplasm] → 2-octadec-11-enoyl-sn-glycerol-3-phosphate [cytosol] | several | - | ygeD [STM3009] | -
2AGPE120tipp: 2 Acyl sn glycero 3 phosphoethanolamine n C120 transporter via facilitated diffusion periplasm | 2-Acyl-sn-glycero-3-phosphoethanolamine-n-C120 [periplasm] → 2-Acyl-sn-glycero-3-phosphoethanolamine-n-C120 [cytosol] | several | - | ygeD [STM3009] | -
2AGPE140tipp: 2 Acyl sn glycero 3 phosphoethanolamine n C140 transporter via facilitated diffusion periplasm | 2-Acyl-sn-glycero-3-phosphoethanolamine-n-C140 [periplasm] → 2-Acyl-sn-glycero-3-phosphoethanolamine-n-C140 [cytosol] | several | - | ygeD [STM3009] | -
2AGPE141tipp: 2 Acyl sn glycero 3 phosphoethanolamine n C141 transporter via facilitated diffusion periplasm | 2-Acyl-sn-glycero-3-phosphoethanolamine-n-C141 [periplasm] → 2-Acyl-sn-glycero-3-phosphoethanolamine-n-C141 [cytosol] | several | - | ygeD [STM3009] | -
2AGPE160tipp: 2 Acyl sn glycero 3 phosphoethanolamine n C160 transporter via facilitated diffusion periplasm | 2-Acyl-sn-glycero-3-phosphoethanolamine-n-C160 [periplasm] → 2-Acyl-sn-glycero-3-phosphoethanolamine-n-C160 [cytosol] | several | - | ygeD [STM3009] | -
2AGPE161tipp: 2 Acyl sn glycero 3 phosphoethanolamine n C161 transporter via facilitated diffusion periplasm | 2-Acyl-sn-glycero-3-phosphoethanolamine-n-C161 [periplasm] → 2-Acyl-sn-glycero-3-phosphoethanolamine-n-C161 [cytosol] | several | - | ygeD [STM3009] | -
2AGPE180tipp: 2 Acyl sn glycero 3 phosphoethanolamine n C180 transporter via facilitated diffusion periplasm | 2-Acyl-sn-glycero-3-phosphoethanolamine-n-C180 [periplasm] → 2-Acyl-sn-glycero-3-phosphoethanolamine-n-C180 [cytosol] | several | - | ygeD [STM3009] | -
2AGPE181tipp: 2 Acyl sn glycero 3 phosphoethanolamine n C181 transporter via facilitated diffusion periplasm | 2-Acyl-sn-glycero-3-phosphoethanolamine-n-C181 [periplasm] → 2-Acyl-sn-glycero-3-phosphoethanolamine-n-C181 [cytosol] | several | - | ygeD [STM3009] | -
2AGPG120tipp: 2 Acyl sn glycero 3 phosphoglycerol n C120 transporter via facilitated diffusion periplasm | 2-Acyl-sn-glycero-3-phosphoglycerol-n-C120 [periplasm] → 2-Acyl-sn-glycero-3-phosphoglycerol-n-C120 [cytosol] | several | - | ygeD [STM3009] | -
2AGPG140tipp: 2 Acyl sn glycero 3 phosphoglycerol n C140 transporter via facilitated diffusion periplasm | 2-Acyl-sn-glycero-3-phosphoglycerol-n-C140 [periplasm] → 2-Acyl-sn-glycero-3-phosphoglycerol-n-C140 [cytosol] | several | - | ygeD [STM3009] | -
2AGPG141tipp: 2 Acyl sn glycero 3 phosphoglycerol n C141 transporter via facilitated diffusion periplasm | 2-Acyl-sn-glycero-3-phosphoglycerol-n-C141 [periplasm] → 2-Acyl-sn-glycero-3-phosphoglycerol-n-C141 [cytosol] | several | - | ygeD [STM3009] | -
2AGPG160tipp: 2 Acyl sn glycero 3 phosphoglycerol n C160 transporter via facilitated diffusion periplasm | 2-Acyl-sn-glycero-3-phosphoglycerol-n-C160 [periplasm] → 2-Acyl-sn-glycero-3-phosphoglycerol-n-C160 [cytosol] | several | - | ygeD [STM3009] | -
2AGPG161tipp: 2 Acyl sn glycero 3 phosphoglycerol n C161 transporter via facilitated diffusion periplasm | 2-Acyl-sn-glycero-3-phosphoglycerol-n-C161 [periplasm] → 2-Acyl-sn-glycero-3-phosphoglycerol-n-C161 [cytosol] | several | - | ygeD [STM3009] | -
2AGPG180tipp: 2 Acyl sn glycero 3 phosphoglycerol n C180 transporter via facilitated diffusion periplasm | 2-Acyl-sn-glycero-3-phosphoglycerol-n-C180 [periplasm] → 2-Acyl-sn-glycero-3-phosphoglycerol-n-C180 [cytosol] | several | - | ygeD [STM3009] | -
2AGPG181tipp: 2 Acyl sn glycero 3 phosphoglycerol n C181 transporter via facilitated diffusion periplasm | 2-Acyl-sn-glycero-3-phosphoglycerol-n-C181 [periplasm] → 2-Acyl-sn-glycero-3-phosphoglycerol-n-C181 [cytosol] | several | - | ygeD [STM3009] | -
5DGLCNt2rpp: 5 Dehydro D gluconate transport via proton symport reversible periplasm | 5-Dehydro-D-gluconate [periplasm] + H [periplasm] ⇌ 5-Dehydro-D-gluconate [cytosol] + H [cytosol] | several | - | idnT [STM4482] | -
ABUTt2pp: 4 aminobutyrate transport in via proton symport periplasm | H [periplasm] + 4-Aminobutanoate [periplasm] → H [cytosol] + 4-Aminobutanoate [cytosol] | several | - | gabP [STM2793] | -
ACALDtpp: acetaldehyde reversible transport periplasm | Acetaldehyde [periplasm] ⇌ Acetaldehyde [cytosol] | several | - | none (spontaneous) | -
ACNAMt2pp: N acetylneuraminate proton symport periplasm | H [periplasm] + N-Acetylneuraminate [periplasm] → H [cytosol] + N-Acetylneuraminate [cytosol] | several | - | nanT [STM3338] | -
ACSERtpp: O Acetyl L serine export via facilitated transport | O-Acetyl-L-serine [cytosol] → O-Acetyl-L-serine [periplasm] | several | - | yfiK [STM2645] or ydeD [STM1517] | -
ACt2rpp: acetate reversible transport via proton symport periplasm | Acetate [periplasm] + H [periplasm] ⇌ Acetate [cytosol] + H [cytosol] | several | - | - | -
ACt4pp: NaAcetate symport periplasm | Acetate [periplasm] + Sodium [periplasm] → Acetate [cytosol] + Sodium [cytosol] | several | - | yjcG [STM4273] | -
ADEt2rpp: adenine transport via proton symport reversible  periplasm | H [periplasm] + Adenine [periplasm] ⇌ H [cytosol] + Adenine [cytosol] | several | - | yicE [STM3747] | -
ADNt2pp: adenosine transport in via proton symport periplasm | Adenosine [periplasm] + H [periplasm] → Adenosine [cytosol] + H [cytosol] | several | - | nupG [STM3113] or nupC [STM2409] | -
ADNt2rpp: adenosine transport in via proton symport reversible periplasm | Adenosine [periplasm] + H [periplasm] ⇌ Adenosine [cytosol] + H [cytosol] | several | - | xapB [STM2421] | -
ADOCBLabcpp: Adenosylcobalamin transport via ABC system periplasm | ATP [cytosol] + H2O [cytosol] + Adenosylcobalamin [periplasm] → H [cytosol] + ADP [cytosol] + Phosphate [cytosol] + Adenosylcobalamin [cytosol] | several | - | btuC [STM1340] and btuD [STM1342] and btuF [STM0206] | -
AKGt2rpp: 2 oxoglutarate reversible transport via symport periplasm | H [periplasm] + 2-Oxoglutarate [periplasm] ⇌ H [cytosol] + 2-Oxoglutarate [cytosol] | several | - | kgtP [STM2654] | -
ALAALAabcpp: D alanyl D alanine DalaDala transport via ABC system periplasm | ATP [cytosol] + D-Alanyl-D-alanine [periplasm] + H2O [cytosol] → D-Alanyl-D-alanine [cytosol] + H [cytosol] + ADP [cytosol] + Phosphate [cytosol] | several | - | dppA [STM3630] and dppB [STM3629] and dppC [STM3628] and dppD [STM3627] and dppF [STM3626] | -
ALAabcpp: L alanine transport via ABC system periplasm | L-Alanine [periplasm] + ATP [cytosol] + H2O [cytosol] → L-Alanine [cytosol] + H [cytosol] + ADP [cytosol] + Phosphate [cytosol] | several | - | livF [STM3560] and livG [STM3561] and livH [STM3563] and livJ [STM3567] and livM [STM3562] | -
ALAt2pp: L alanine transport in via proton symport periplasm | L-Alanine [periplasm] + H [periplasm] → L-Alanine [cytosol] + H [cytosol] | several | - | cycA [STM4398] | -
ALAt4pp: L alanine transport in via sodium symport periplasm | L-Alanine [periplasm] + Sodium [periplasm] → L-Alanine [cytosol] + Sodium [cytosol] | several | - | yaaJ [STM0006] | -
ALLTNt2rpp: allantoin transport in via proton symport periplasm | H [periplasm] + Allantoin [periplasm] ⇌ H [cytosol] + Allantoin [cytosol] | several | - | allP [STM0522] | -
ARBTNabcpp: aerobactin transport via ABC system periplasm | ATP [cytosol] + Aerobactin [periplasm] + H2O [cytosol] → Aerobactin [cytosol] + H [cytosol] + ADP [cytosol] + Phosphate [cytosol] | several | - | fhuB [STM0194] and fhuC [STM0192] and fhuD [STM0193] | -
ASNabcpp: L asparagine transport via ABC system periplasm | ATP [cytosol] + L-Asparagine [periplasm] + H2O [cytosol] → L-Asparagine [cytosol] + H [cytosol] + ADP [cytosol] + Phosphate [cytosol] | several | - | - | -
ASNt2rpp: L asparagine reversible transport via proton symport periplasm | L-Asparagine [periplasm] + H [periplasm] ⇌ L-Asparagine [cytosol] + H [cytosol] | several | - | ansP [STM1584] | -
ASPabcpp: L aspartate transport via ABC system periplasm | ATP [cytosol] + H2O [cytosol] + L-Aspartate [periplasm] → H [cytosol] + ADP [cytosol] + Phosphate [cytosol] + L-Aspartate [cytosol] | several | 3.6.3.21 | gltI [STM0665] and gltJ [STM0664] and gltK [STM0663] and gltL [STM0662] | -
ASPt2_2pp: Aspartate transport via proton symport 2 H  periplasm | 2 H [periplasm] + L-Aspartate [periplasm] → 2 H [cytosol] + L-Aspartate [cytosol] | several | - | dctA [STM3614] | -
ASPt2pp: L aspartate transport in via proton symport periplasm | H [periplasm] + L-Aspartate [periplasm] → H [cytosol] + L-Aspartate [cytosol] | several | - | gltP [STM4283] | -
BALAt2pp: beta alanine transport in via proton symport periplasm | beta-Alanine [periplasm] + H [periplasm] → beta-Alanine [cytosol] + H [cytosol] | several | - | cycA [STM4398] | -
CBIuabcpp: Cobinamide transport via ABC system uptake periplasm | ATP [cytosol] + Cobinamide [periplasm] + H2O [cytosol] → Cobinamide [cytosol] + H [cytosol] + ADP [cytosol] + Phosphate [cytosol] | several | 3.6.3.33 | btuC [STM1340] and btuD [STM1342] and btuF [STM0206] | -
CBL1abcpp: Cob 1 alamin transport via ABC system periplasm | ATP [cytosol] + Cob-I-alamin [periplasm] + H2O [cytosol] → Cob-I-alamin [cytosol] + H [cytosol] + ADP [cytosol] + Phosphate [cytosol] | several | 3.6.3.33 | btuC [STM1340] and btuD [STM1342] and btuF [STM0206] | -
CGLYabcpp: L Cysteinylglycine Cys Gly transport via ABC system periplasm | ATP [cytosol] + Cys-Gly [periplasm] + H2O [cytosol] → H [cytosol] + ADP [cytosol] + Cys-Gly [cytosol] + Phosphate [cytosol] | several | - | dppA [STM3630] and dppB [STM3629] and dppC [STM3628] and dppD [STM3627] and dppF [STM3626] | -
CHLabcpp: choline transport via ABC system periplasm | ATP [cytosol] + Choline [periplasm] + H2O [cytosol] → H [cytosol] + ADP [cytosol] + Choline [cytosol] + Phosphate [cytosol] | several | - | yehW [STM2162] and yehX [STM2163] and yehY [STM2164] and yehZ [STM2165] | -
CO2tpp: CO2 transporter via diffusion periplasm | CO2 [periplasm] ⇌ CO2 [cytosol] | several | - | none (spontaneous) | -
CPGNabcpp: coprogen transport via ABC system periplasm | ATP [cytosol] + H2O [cytosol] + coprogen [periplasm] → H [cytosol] + ADP [cytosol] + coprogen [cytosol] + Phosphate [cytosol] | several | - | fhuB [STM0194] and fhuC [STM0192] and fhuD [STM0193] | -
CRNabcpp: L carnitine transport via ABC system periplasm | ATP [cytosol] + L-Carnitine [periplasm] + H2O [cytosol] → H [cytosol] + ADP [cytosol] + L-Carnitine [cytosol] + Phosphate [cytosol] | several | - | proV [STM2809] and proW [STM2810] and proX [STM2811] | -
CRNt2rpp: L carnitine outward transport H antiport | H [periplasm] + L-Carnitine [periplasm] ⇌ H [cytosol] + L-Carnitine [cytosol] | several | - | proP [STM4290] | -
CRNt7pp: Carnitinebutyrobetaine antiporter periplasm | L-Carnitine [periplasm] + gamma-butyrobetaine [cytosol] → L-Carnitine [cytosol] + gamma-butyrobetaine [periplasm] | several | - | caiT [STM0074] | -
CTBTabcpp: crotonobetaine transport via ABC system periplasm | ATP [cytosol] + crotonobetaine [periplasm] + H2O [cytosol] → H [cytosol] + ADP [cytosol] + crotonobetaine [cytosol] + Phosphate [cytosol] | several | - | proV [STM2809] and proW [STM2810] and proX [STM2811] | -
CTBTt2rpp: cronobetaine outward transport H antiport | H [periplasm] + crotonobetaine [periplasm] ⇌ H [cytosol] + crotonobetaine [cytosol] | several | - | proP [STM4290] | -
CYSIabcpp: L cystine uptake via ABC system periplasm | ATP [cytosol] + L-Cystine [periplasm] + H2O [cytosol] → H [cytosol] + ADP [cytosol] + L-Cystine [cytosol] + Phosphate [cytosol] | several | 3.6.3.21 | - | -
CYTDt2pp: cytidine transport in via proton symport periplasm | Cytidine [periplasm] + H [periplasm] → Cytidine [cytosol] + H [cytosol] | several | - | nupG [STM3113] or nupC [STM2409] | -
CYTDt2rpp: cytidine transport in via proton symport reversible periplasm | Cytidine [periplasm] + H [periplasm] ⇌ Cytidine [cytosol] + H [cytosol] | several | - | xapB [STM2421] | -
DADNt2pp: deoxyadenosine transport in via proton symport periplasm | H [periplasm] + Deoxyadenosine [periplasm] → H [cytosol] + Deoxyadenosine [cytosol] | several | - | nupC [STM2409] or nupG [STM3113] | -
DALAt2pp: D alanine transport in via proton symport periplasm | H [periplasm] + D-Alanine [periplasm] → H [cytosol] + D-Alanine [cytosol] | several | - | cycA [STM4398] | -
DAPabcpp: M diaminopimelic acid ABC transport periplasm | ATP [cytosol] + meso-2-6-Diaminoheptanedioate [periplasm] + H2O [cytosol] → H [cytosol] + ADP [cytosol] + meso-2-6-Diaminoheptanedioate [cytosol] + Phosphate [cytosol] | several | - | fliY [STM1954] | -
DCYTt2pp: deoxycytidine transport in via proton symport periplasm | H [periplasm] + Deoxycytidine [periplasm] → H [cytosol] + Deoxycytidine [cytosol] | several | - | nupG [STM3113] or nupC [STM2409] | -
DGSNt2pp: deoxyguanosine transport in via proton symport periplasm | H [periplasm] + Deoxyguanosine [periplasm] → H [cytosol] + Deoxyguanosine [cytosol] | several | - | nupG [STM3113] | -
DHAtpp: Dihydroxyacetone transport via facilitated diffusion periplasm | Dihydroxyacetone [periplasm] ⇌ Dihydroxyacetone [cytosol] | several | - | - | -
DINSt2pp: deoxyinosine transport in via proton symport periplasm | Deoxyinosine [periplasm] + H [periplasm] → Deoxyinosine [cytosol] + H [cytosol] | several | - | nupG [STM3113] | -
DSERt2pp: D serine transport in via proton symport periplasm | H [periplasm] + D-Serine [periplasm] → H [cytosol] + D-Serine [cytosol] | several | - | cycA [STM4398] | -
DURIt2pp: deoxyuridine transport in via proton symport periplasm | H [periplasm] + Deoxyuridine [periplasm] → H [cytosol] + Deoxyuridine [cytosol] | several | - | nupC [STM2409] or nupG [STM3113] | -
D_LACt2pp: D lactate transport via proton symport periplasm | H [periplasm] + D-Lactate [periplasm] ⇌ H [cytosol] + D-Lactate [cytosol] | several | - | lldP [STM3692] | -
ETHAt2pp: ethanolamine transport in via proton symport | H [periplasm] + Ethanolamine [periplasm] → H [cytosol] + Ethanolamine [cytosol] | several | - | eutH [STM2460] | -
ETOHt2rpp: ethanol reversible transport via proton symport periplasm | H [periplasm] + Ethanol [periplasm] ⇌ H [cytosol] + Ethanol [cytosol] | several | - | - | -
F6Pt6_2pp: Fructose 6 phosphate transport via phosphate antiport periplasm | D-Fructose-6-phosphate [periplasm] + 2 Phosphate [cytosol] → D-Fructose-6-phosphate [cytosol] + 2 Phosphate [periplasm] | several | - | uhpT [STM3787] | -
FALDtpp: formaldehyde transport via diffusion periplasm | Formaldehyde [periplasm] ⇌ Formaldehyde [cytosol] | several | - | none (spontaneous) | -
FEENTERtpp: enterochelin transport secretion | Enterochelin [cytosol] + H [periplasm] → H [cytosol] + Enterochelin [periplasm] | several | - | ybdA [STM0593] | -
FUCtpp: L fucose transport via proton symport periplasm | L-Fucose [periplasm] + H [periplasm] ⇌ L-Fucose [cytosol] + H [cytosol] | several | - | fucP [STM2975] | -
FUMt2_2pp: Fumarate transport via proton symport 2 H  periplasm | 2 H [periplasm] + Fumarate [periplasm] → 2 H [cytosol] + Fumarate [cytosol] | several | - | dctA [STM3614] | -
SUCFUMtpp: succinatefumarate antiporter periplasm | Fumarate [periplasm] + Succinate [cytosol] ⇌ Fumarate [cytosol] + Succinate [periplasm] | several | - | dcuB [STM4301] or dcuC [STM0627] or dcuA [STM4325] or STM3599 | -
SUCCt2_2pp: succinate transport via proton symport 2 H  periplasm | 2 H [periplasm] + Succinate [periplasm] → 2 H [cytosol] + Succinate [cytosol] | several | - | dctA [STM3614] | -
CITt7pp: Citrate transport via succinate antiport periplasm | Citrate [periplasm] + Succinate [cytosol] → Citrate [cytosol] + Succinate [periplasm] | several | - | citT [STM0618] | -
SUCCt2_3pp: Succintate transport via proton symport 3 H  periplasm | 3 H [periplasm] + Succinate [periplasm] → 3 H [cytosol] + Succinate [cytosol] | several | - | dcuB [STM4301] or dcuA [STM4325] or STM3599 | -
SUCCt3pp: succinate transport out via proton antiport periplasm | H [periplasm] + Succinate [cytosol] → H [cytosol] + Succinate [periplasm] | several | - | - | -
G3PCabcpp: sn glycerol 3 phosphocholine transport via ABC system periplasm | ATP [cytosol] + sn-Glycero-3-phosphocholine [periplasm] + H2O [cytosol] → H [cytosol] + ADP [cytosol] + sn-Glycero-3-phosphocholine [cytosol] + Phosphate [cytosol] | several | - | ugpA [STM3556] and ugpB [STM3557] and ugpC [STM3554] and ugpE [STM3555] | -
G3PEabcpp: sn glycerol 3 phosphoethanolamine transport via ABC system periplasm | ATP [cytosol] + sn-Glycero-3-phosphoethanolamine [periplasm] + H2O [cytosol] → H [cytosol] + ADP [cytosol] + Phosphate [cytosol] + sn-Glycero-3-phosphoethanolamine [cytosol] | several | - | ugpA [STM3556] and ugpB [STM3557] and ugpC [STM3554] and ugpE [STM3555] | -
G3PGabcpp: sn glycerol 3 phosphoglycerol transport via ABC system periplasm | ATP [cytosol] + Glycerophosphoglycerol [periplasm] + H2O [cytosol] → H [cytosol] + ADP [cytosol] + Phosphate [cytosol] + Glycerophosphoglycerol [cytosol] | several | - | ugpA [STM3556] and ugpB [STM3557] and ugpC [STM3554] and ugpE [STM3555] | -
G3PIabcpp: sn glycerol 3 phosphoethanolamine transport via ABC system periplasm | ATP [cytosol] + sn-Glycero-3-phospho-1-inositol [periplasm] + H2O [cytosol] → H [cytosol] + ADP [cytosol] + sn-Glycero-3-phospho-1-inositol [cytosol] + Phosphate [cytosol] | several | - | ugpA [STM3556] and ugpB [STM3557] and ugpC [STM3554] and ugpE [STM3555] | -
G3PSabcpp: sn glycerol 3 phosphoserine transport via ABC system periplasm | ATP [cytosol] + Glycerophosphoserine [periplasm] + H2O [cytosol] → H [cytosol] + ADP [cytosol] + Glycerophosphoserine [cytosol] + Phosphate [cytosol] | several | - | ugpA [STM3556] and ugpB [STM3557] and ugpC [STM3554] and ugpE [STM3555] | -
G6Pt6_2pp: Glucose 6 phosphate transport via phosphate antiport periplasm | 2 Phosphate [cytosol] + D-Glucose-6-phosphate [periplasm] → 2 Phosphate [periplasm] + D-Glucose-6-phosphate [cytosol] | several | - | uhpT [STM3787] | -
GALCTNt2pp: D galactonate transport via proton symport periplasm | H [periplasm] + D-Galactonate [periplasm] → H [cytosol] + D-Galactonate [cytosol] | several | - | dgoT [STM3827] | -
GALCTt2rpp: D galactarte transport via proton symport reversible periplasm | H [periplasm] + D-Galactarate [periplasm] ⇌ H [cytosol] + D-Galactarate [cytosol] | several | - | gudT [STM2962] | -
GALURt2rpp: D galacturonate transport via proton symport reversible periplasm | H [periplasm] + D-Galacturonate [periplasm] ⇌ H [cytosol] + D-Galacturonate [cytosol] | several | - | STM3134 | -
GALabcpp: D galactose transport via ABC system periplasm | ATP [cytosol] + D-Galactose [periplasm] + H2O [cytosol] → D-Galactose [cytosol] + H [cytosol] + ADP [cytosol] + Phosphate [cytosol] | several | 3.6.3.17 | mglA [STM2189] and mglB [STM2190] and mglC [STM2188] | -
GALt2pp: D galactose transport in via proton symport periplasm | D-Galactose [periplasm] + H [periplasm] → D-Galactose [cytosol] + H [cytosol] | several | - | galP [STM3091] | -
GAM6Pt6_2pp: D Glucosamine 6 phosphate transport via phosphate antiport periplasm | D-Glucosamine-6-phosphate [periplasm] + 2 Phosphate [cytosol] → D-Glucosamine-6-phosphate [cytosol] + 2 Phosphate [periplasm] | several | - | uhpT [STM3787] | -
GLCNt2rpp: D gluconate transport via proton symport reversible periplasm | H [periplasm] + D-Gluconate [periplasm] ⇌ H [cytosol] + D-Gluconate [cytosol] | several | - | gntT [STM3512] or idnT [STM4482] or gntU [STM3541] | -
GLCRt2rpp: D glucarate transport via proton symport reversible periplasm | H [periplasm] + D-Glucarate [periplasm] ⇌ H [cytosol] + D-Glucarate [cytosol] | several | - | gudT [STM2962] | -
GLCURt2rpp: D glucuronate transport via proton symport reversible periplasm | H [periplasm] + D-Glucuronate [periplasm] ⇌ H [cytosol] + D-Glucuronate [cytosol] | several | - | STM3134 or kdgT [STM0161] | -
GLCabcpp: D glucose transport via ABC system periplasm | ATP [cytosol] + D-Glucose [periplasm] + H2O [cytosol] → H [cytosol] + ADP [cytosol] + Phosphate [cytosol] + D-Glucose [cytosol] | several | 3.6.3.17 | mglA [STM2189] and mglB [STM2190] and mglC [STM2188] | -
GLCt2pp: D glucose transport in via proton symport periplasm | H [periplasm] + D-Glucose [periplasm] → H [cytosol] + D-Glucose [cytosol] | several | - | galP [STM3091] | -
GLNabcpp: L glutamine transport via ABC system periplasm | ATP [cytosol] + L-Glutamine [periplasm] + H2O [cytosol] → H [cytosol] + ADP [cytosol] + L-Glutamine [cytosol] + Phosphate [cytosol] | several | 3.6.3.21 | glnH [STM0830] and glnP [STM0829] and glnQ [STM0828] | -
GLUabcpp: L glutamate transport via ABC system periplasm | ATP [cytosol] + L-Glutamate [periplasm] + H2O [cytosol] → H [cytosol] + ADP [cytosol] + L-Glutamate [cytosol] + Phosphate [cytosol] | several | 3.6.3.21 | gltI [STM0665] and gltJ [STM0664] and gltK [STM0663] and gltL [STM0662] | -
GLUt2rpp: L glutamate transport via proton symport reversible periplasm | H [periplasm] + L-Glutamate [periplasm] ⇌ H [cytosol] + L-Glutamate [cytosol] | several | - | gltP [STM4283] | -
GLUt4pp: Naglutamate symport periplasm | L-Glutamate [periplasm] + Sodium [periplasm] → L-Glutamate [cytosol] + Sodium [cytosol] | several | - | gltS [STM3746] | -
GLYALDtpp: Glyceraldehyde facilitated diffusion periplasm | D-Glyceraldehyde [periplasm] ⇌ D-Glyceraldehyde [cytosol] | several | - | glpF [STM4087] | -
GLYBabcpp: Glycine betaine transport via ABC system periplasm | ATP [cytosol] + Glycine-betaine [periplasm] + H2O [cytosol] → H [cytosol] + ADP [cytosol] + Glycine-betaine [cytosol] + Phosphate [cytosol] | several | - | yehW [STM2162] and yehX [STM2163] and yehY [STM2164] and yehZ [STM2165] | -
GLYC3Pabcpp: sn Glycerol 3 phosphate transport via ABC system periplasm | ATP [cytosol] + H2O [cytosol] + Glycerol-3-phosphate [periplasm] → H [cytosol] + ADP [cytosol] + Phosphate [cytosol] + Glycerol-3-phosphate [cytosol] | several | 3.6.3.20 | ugpA [STM3556] and ugpB [STM3557] and ugpC [STM3554] and ugpE [STM3555] | -
GLYC3Pt6pp: Glycerol 3 phosphate phosphate antiporter periplasm | Phosphate [cytosol] + Glycerol-3-phosphate [periplasm] → Phosphate [periplasm] + Glycerol-3-phosphate [cytosol] | several | - | glpT [STM2283] | -
GLYCAt2rpp: D glycerate transport via proton symport reversible periplasm | H [periplasm] + R-Glycerate [periplasm] ⇌ H [cytosol] + R-Glycerate [cytosol] | several | - | gudT [STM2962] | -
GLYCLTt2rpp: glycolate transport via proton symport reversible periplasm | H [periplasm] + Glycolate [periplasm] ⇌ H [cytosol] + Glycolate [cytosol] | several | - | lldP [STM3692] | -
GLYCLTt4pp: glycolate transport via sodium symport periplasm | Sodium [periplasm] + Glycolate [periplasm] → Sodium [cytosol] + Glycolate [cytosol] | several | - | yjcG [STM4273] | -
GLYCtpp: glycerol transport via channel periplasm | Glycerol [cytosol] ⇌ Glycerol [periplasm] | several | - | glpF [STM4087] (can also be spontaneous) | -
GLYt2pp: glycine transport in via proton symport periplasm | H [periplasm] + Glycine [periplasm] → H [cytosol] + Glycine [cytosol] | several | - | cycA [STM4398] | -
GSNt2pp: guanosine transport in via proton symport periplasm | H [periplasm] + Guanosine [periplasm] → H [cytosol] + Guanosine [cytosol] | several | - | nupG [STM3113] | -
GUAt2pp: guanine transport in via proton symport periplasm | Guanine [periplasm] + H [periplasm] → Guanine [cytosol] + H [cytosol] | several | - | yicE [STM3747] | -
GUAtpp: Guanine transport via diffusion periplasm | Guanine [periplasm] ⇌ Guanine [cytosol] | several | - | - | -
H2Otpp: H2O transport via diffusion periplasm | H2O [periplasm] ⇌ H2O [cytosol] | several | - | none (spontaneous) | -
H2St1pp: h2s transport periplasm | Hydrogen-sulfide [cytosol] → Hydrogen-sulfide [periplasm] | several | - | none (spontaneous) | -
H2tpp: hydrogen transport diffusion periplasm | H2 [periplasm] ⇌ H2 [cytosol] | several | - | none (spontaneous) | -
HISabcpp: L histidine transport via ABC system periplasm | ATP [cytosol] + L-Histidine [periplasm] + H2O [cytosol] → H [cytosol] + ADP [cytosol] + L-Histidine [cytosol] + Phosphate [cytosol] | several | 3.6.3.21 | hisJ [STM2354] and hisM [STM2352] and hisP [STM2351] and hisQ [STM2353] | -
HISt2rpp: L histidine reversible transport via proton symport periplasm | H [periplasm] + L-Histidine [periplasm] ⇌ H [cytosol] + L-Histidine [cytosol] | several | - | aroP [STM0150] | -
HOMt2pp: L homoserineserine efflux via proton symport | H [periplasm] + L-Homoserine [cytosol] → H [cytosol] + L-Homoserine [periplasm] | several | - | ybiF [STM0832] or rthB [STM3960] | -
HYXNtpp: Hypoxanthine transport periplasm | Hypoxanthine [periplasm] ⇌ Hypoxanthine [cytosol] | several | - | - | -
IDONt2rpp: L idonate transport via proton symport reversible periplasm | H [periplasm] + L-Idonate [periplasm] ⇌ H [cytosol] + L-Idonate [cytosol] | several | 3.6.3 | idnT [STM4482] | -
ILEabcpp: L isoleucine transport via ABC system periplasm | ATP [cytosol] + L-Isoleucine [periplasm] + H2O [cytosol] → H [cytosol] + ADP [cytosol] + L-Isoleucine [cytosol] + Phosphate [cytosol] | several | - | livF [STM3560] and livG [STM3561] and livH [STM3563] and livJ [STM3567] and livM [STM3562] | -
ILEt2rpp: L isoleucine reversible transport via proton symport periplasm | H [periplasm] + L-Isoleucine [periplasm] ⇌ H [cytosol] + L-Isoleucine [cytosol] | several | - | brnQ [STM0399] | -
INSt2pp: inosine transport in via proton symport periplasm | H [periplasm] + Inosine [periplasm] → H [cytosol] + Inosine [cytosol] | several | - | nupG [STM3113] | -
INSt2rpp: inosine transport in via proton symport reversible periplasm | H [periplasm] + Inosine [periplasm] ⇌ H [cytosol] + Inosine [cytosol] | several | - | xapB [STM2421] | -
K2L4Aabcpp: KDO 2 lipid IV A transport via ABC system periplasm | ATP [cytosol] + H2O [cytosol] + KDO-2-lipid-IV-A [cytosol] → H [cytosol] + ADP [cytosol] + Phosphate [cytosol] + KDO-2-lipid-IV-A [periplasm] | several | - | msbA [STM0984] | -
LEUabcpp: L leucine transport via ABC system periplasm | ATP [cytosol] + H2O [cytosol] + L-Leucine [periplasm] → H [cytosol] + ADP [cytosol] + Phosphate [cytosol] + L-Leucine [cytosol] | several | - | (livF [STM3560] and livG [STM3561] and livH [STM3563] and livJ [STM3567] and livM [STM3562]) or (livF [STM3560] and livG [STM3561] and livH [STM3563] and livK [STM3564] and livM [STM3562]) | -
LEUt2rpp: L leucine reversible transport via proton symport periplasm | H [periplasm] + L-Leucine [periplasm] ⇌ H [cytosol] + L-Leucine [cytosol] | several | - | brnQ [STM0399] | -
LYXt2pp: L Lyxose transport via proton symport periplasm | H [periplasm] + L-Lyxose [periplasm] → H [cytosol] + L-Lyxose [cytosol] | several | - | rhaT [STM4050] | -
L_LACt2rpp: L lactate reversible transport via proton symport periplasm | H [periplasm] + L-Lactate [periplasm] ⇌ H [cytosol] + L-Lactate [cytosol] | several | - | lldP [STM3692] | -
MALDt2_2pp: D Malate transport via proton symport 2 H  periplasm | 2 H [periplasm] + D-Malate [periplasm] → 2 H [cytosol] + D-Malate [cytosol] | several | - | dctA [STM3614] | -
MALTHXabcpp: maltohexaose transport via ABC system periplasm | ATP [cytosol] + H2O [cytosol] + Maltohexaose [periplasm] → H [cytosol] + ADP [cytosol] + Phosphate [cytosol] + Maltohexaose [cytosol] | several | - | malE [STM4229] and malF [STM4228] and malG [STM4227] and malK [STM4230] | -
MALTPTabcpp: maltopentaose transport via ABC system periplasm | ATP [cytosol] + Maltopentaose [periplasm] + H2O [cytosol] → H [cytosol] + ADP [cytosol] + Maltopentaose [cytosol] + Phosphate [cytosol] | several | - | malE [STM4229] and malF [STM4228] and malG [STM4227] and malK [STM4230] | -
MALTTRabcpp: Maltotriose transport via ABC system periplasm | ATP [cytosol] + H2O [cytosol] + Maltotriose [periplasm] → H [cytosol] + ADP [cytosol] + Phosphate [cytosol] + Maltotriose [cytosol] | several | 3.6.3 | malE [STM4229] and malF [STM4228] and malG [STM4227] and malK [STM4230] | -
MALTTTRabcpp: maltotetraose transport via ABC system periplasm | ATP [cytosol] + Maltotetraose [periplasm] + H2O [cytosol] → H [cytosol] + ADP [cytosol] + Maltotetraose [cytosol] + Phosphate [cytosol] | several | 3.6.3 | malE [STM4229] and malF [STM4228] and malG [STM4227] and malK [STM4230] | -
MALTabcpp: maltose transport via ABC system periplasm | ATP [cytosol] + Maltose [periplasm] + H2O [cytosol] → H [cytosol] + ADP [cytosol] + Maltose [cytosol] + Phosphate [cytosol] | several | 3.6.3.19 | malE [STM4229] and malF [STM4228] and malG [STM4227] and malK [STM4230] | -
MALt2_2pp: Malate transport via proton symport 2 H  periplasm | 2 H [periplasm] + L-Malate [periplasm] → 2 H [cytosol] + L-Malate [cytosol] | several | - | dctA [STM3614] | -
MAN6Pt6_2pp: Mannose 6 phosphate transport via phosphate antiport periplasm | 2 Phosphate [cytosol] + D-Mannose-6-phosphate [periplasm] → 2 Phosphate [periplasm] + D-Mannose-6-phosphate [cytosol] | several | - | uhpT [STM3787] | -
METDabcpp: D methionine transport via ABC system periplasm | ATP [cytosol] + H2O [cytosol] + D-Methionine [periplasm] → H [cytosol] + ADP [cytosol] + Phosphate [cytosol] + D-Methionine [cytosol] | several | - | yaeE [STM0246] and abc [STM0247] and yaeC [STM0245] | -
METSOX1abcpp: L methionine S oxide transport via ABC system periplasm | ATP [cytosol] + H2O [cytosol] + L-Methionine-Sulfoxide [periplasm] → H [cytosol] + ADP [cytosol] + Phosphate [cytosol] + L-Methionine-Sulfoxide [cytosol] | several | - | - | -
METSOX2abcpp: L methionine R oxide transport via ABC system periplasm | ATP [cytosol] + L-methionine-R-sulfoxide [periplasm] + H2O [cytosol] → H [cytosol] + ADP [cytosol] + L-methionine-R-sulfoxide [cytosol] + Phosphate [cytosol] | several | - | - | -
METabcpp: L methionine transport via ABC system periplasm | L-Methionine [periplasm] + ATP [cytosol] + H2O [cytosol] → L-Methionine [cytosol] + H [cytosol] + ADP [cytosol] + Phosphate [cytosol] | several | - | yaeE [STM0246] and abc [STM0247] and yaeC [STM0245] | -